Limonene and pinene degradation in Rickettsia prowazekii str. Breinl
Subsystem of 1290428.3 (emmamglass/PATHGENN), a genome-scale metabolic model of Rickettsia prowazekii str. Breinl. It holds 3 reactions and 2 genes.
The model file names no subsystems; reactions are grouped by the subsystem or pathway that their identifiers have in BiGG, VMH, KEGG or MetaCyc, so a group may be only a fragment of its pathway.
Identifiers like rpr:RP560 are KEGG genes, often of other species, which seem to stand in for this genome's matching genes.

1. trans-2-Methyl-5-isopropylhexa-2,5-dienoyl-CoA hydro-lyase (rxn04275_c), EC 4.2.1.17
   trans-2-Methyl-5-isopropylhexa-2,5-dienoyl-CoA + H2O <-> 3-Hydroxy-2,6-dimethyl-5-methylene-heptanoyl-CoA  (cytosol)
   Genes: rpr:RP560

2. cis-2-Methyl-5-isopropylhexa-2,5-dienoyl-CoA hydro-lyase (rxn04274_c), EC 4.2.1.17
   cis-2-Methyl-5-isopropylhexa-2,5-dienoyl-CoA + H2O <-> 3-Hydroxy-2,6-dimethyl-5-methylene-heptanoyl-CoA  (cytosol)
   Genes: rpr:RP560

3. Perillyl-alcohol:NAD+ oxidoreductase (rxn02772_c), EC 1.1.1.144
   Perillyl alcohol + NAD <-> Perillaldehyde + NADH + H+  (cytosol)
   Genes: ag:AAC25032

Genes: rpr:RP560, ag:AAC25032